A KEGG organism pathway
Organism: Pseudoalteromonas sp. 13-15
Genes are placed on KEGG's reference pathway by orthology. The organism may not use every step.
Only part of this genome's gene assignments is listed here.

Reactions
Sulfate => Adenylyl sulfate. ATP + Sulfate <=> Diphosphate + Adenylyl sulfate (R00529, EC 2.7.7.4). Catalysed by sulfate adenylyltransferase subunit 2: ATS72_010190.

The pathway described above: Monobactam biosynthesis - Pseudoalteromonas sp. 13-15
KEGG pathway psuz00261
Class: Metabolism > Biosynthesis of other secondary metabolites
